Terpenoid backbone biosynthesis - Porphyrobacter sp. YT40
KEGG pathway pot00900
Organism: Porphyrobacter sp. YT40 (Prokaryotes > Bacteria > Alphaproteobacteria > Porphyrobacter)
Derived from the reference map by orthology, which does not show that the pathway is active here.
Class: Metabolism > Metabolism of terpenoids and polyketides

Terpenoids, also known as isoprenoids, are a large class of natural products consisting of isoprene (C5) units. There are two biosynthetic pathways, the mevalonate pathway and the non-mevalonate pathway or the MEP/DOXP pathway, for the terpenoid building blocks: isopentenyl diphosphate (IPP) and dimethylallyl diphosphate (DMAPP). The action of prenyltransferases then generates higher-order building blocks: geranyl diphosphate (GPP), farsenyl diphosphate (FPP), and geranylgeranyl diphosphate (GGPP), which are the precursors of monoterpenoids (C10), sesquiterpenoids (C15), and diterpenoids (C20), respectively. Condensation of these building blocks gives rise to the precursors of sterols (C30) and carotenoids (C40). The MEP/DOXP pathway is absent in higher animals and fungi, but in green plants the MEP/DOXP and mevalonate pathways co-exist in separate cellular compartments. The MEP/DOXP pathway, operating in the plastids, is responsible for the formation of essential oil monoterpenes and linalyl acetate, some sesquiterpenes, diterpenes, and carotenoids and phytol. The mevalonate pathway, operating in the cytosol, gives rise to triterpenes, sterols, and most sesquiterpenes.

C5 isoprenoid biosynthesis, non-mevalonate pathway (module M00096, partly present):
(1) D-Glyceraldehyde 3-phosphate + Pyruvate <=> 1-Deoxy-D-xylulose 5-phosphate. Pyruvate + D-Glyceraldehyde 3-phosphate <=> 1-Deoxy-D-xylulose 5-phosphate + CO2 (R05636, EC 2.2.1.7). Catalysed by 1-deoxy-D-xylulose-5-phosphate synthase: E2E27_02795.
(2) 1-Deoxy-D-xylulose 5-phosphate => 2-C-Methyl-D-erythritol 4-phosphate. 2-C-Methyl-D-erythritol 4-phosphate + NADP+ <=> 1-Deoxy-D-xylulose 5-phosphate + NADPH + H+ (R05688, EC 1.1.1.267). Catalysed by 1-deoxy-D-xylulose-5-phosphate reductoisomerase: E2E27_13730.
(3) 2-C-Methyl-D-erythritol 4-phosphate => 4-(Cytidine 5'-diphospho)-2-C-methyl-D-erythritol. 2-C-Methyl-D-erythritol 4-phosphate + CTP <=> 4-(Cytidine 5'-diphospho)-2-C-methyl-D-erythritol + Diphosphate (R05633, EC 2.7.7.60). Catalysed by 2-C-methyl-D-erythritol 4-phosphate cytidylyltransferase / 2-C-methyl-D-erythritol 2,4-cyclodiphosphate synthase: E2E27_11200.
(4) 4-(Cytidine 5'-diphospho)-2-C-methyl-D-erythritol => 2-Phospho-4-(cytidine 5'-diphospho)-2-C-methyl-D-erythritol. 4-(Cytidine 5'-diphospho)-2-C-methyl-D-erythritol + ATP <=> 2-Phospho-4-(cytidine 5'-diphospho)-2-C-methyl-D-erythritol + ADP (R05634, EC 2.7.1.148). Catalysed by 4-diphosphocytidyl-2-C-methyl-D-erythritol kinase: E2E27_10670.
(5) 2-Phospho-4-(cytidine 5'-diphospho)-2-C-methyl-D-erythritol => 2-C-Methyl-D-erythritol 2,4-cyclodiphosphate. 2-Phospho-4-(cytidine 5'-diphospho)-2-C-methyl-D-erythritol <=> 2-C-Methyl-D-erythritol 2,4-cyclodiphosphate + CMP (R05637, EC 4.6.1.12). Catalysed by 2-C-methyl-D-erythritol 4-phosphate cytidylyltransferase / 2-C-methyl-D-erythritol 2,4-cyclodiphosphate synthase: E2E27_11200.
(6) 2-C-Methyl-D-erythritol 2,4-cyclodiphosphate => 1-Hydroxy-2-methyl-2-butenyl 4-diphosphate. 2-C-Methyl-D-erythritol 2,4-cyclodiphosphate + 2 Reduced ferredoxin <=> 1-Hydroxy-2-methyl-2-butenyl 4-diphosphate + H2O + 2 Oxidized ferredoxin (R08689, EC 1.17.7.1). Catalysed by (E)-4-hydroxy-3-methylbut-2-enyl-diphosphate synthase: ispG (E2E27_00850). Alternatively: 1-Hydroxy-2-methyl-2-butenyl 4-diphosphate + H2O + Oxidized flavodoxin <=> 2-C-Methyl-D-erythritol 2,4-cyclodiphosphate + Reduced flavodoxin (R10859, EC 1.17.7.3). Catalysed by (E)-4-hydroxy-3-methylbut-2-enyl-diphosphate synthase: ispG.
(7) 1-Hydroxy-2-methyl-2-butenyl 4-diphosphate => Isopentenyl diphosphate. 1-Hydroxy-2-methyl-2-butenyl 4-diphosphate + 2 Reduced ferredoxin + 2 H+ <=> Isopentenyl diphosphate + 2 Oxidized ferredoxin + H2O (R05884, EC 1.17.7.4). Catalysed by 4-hydroxy-3-methylbut-2-en-1-yl diphosphate reductase: ispH (E2E27_15795).
(8) Isopentenyl diphosphate <=> Dimethylallyl diphosphate. Reaction R01123. No gene is listed for this step.

C10-C20 isoprenoid biosynthesis, bacteria (module M00364, partly present):
(1) Dimethylallyl diphosphate + Isopentenyl diphosphate => Geranyl diphosphate. Dimethylallyl diphosphate + Isopentenyl diphosphate <=> Diphosphate + Geranyl diphosphate (R01658, EC 2.5.1.1). Catalysed by farnesyl diphosphate synthase: E2E27_12440.
(2) Geranyl diphosphate + Isopentenyl diphosphate => trans,trans-Farnesyl diphosphate. Geranyl diphosphate + Isopentenyl diphosphate <=> Diphosphate + trans,trans-Farnesyl diphosphate (R02003, EC 2.5.1.10). Catalysed by farnesyl diphosphate synthase: E2E27_12440.
(3) trans,trans-Farnesyl diphosphate + Isopentenyl diphosphate => Geranylgeranyl diphosphate. Reaction R02061. No gene is listed for this step.

Further reactions:
- Acetyl-CoA <=> Acetoacetyl-CoA. 2 Acetyl-CoA <=> CoA + Acetoacetyl-CoA (R00238, EC 2.3.1.16, 2.3.1.9). Catalysed by acetyl-CoA C-acetyltransferase: E2E27_01140, E2E27_01145, E2E27_01890, E2E27_10865, E2E27_10290.
- 1-Hydroxy-2-methyl-2-butenyl 4-diphosphate => Dimethylallyl diphosphate. Dimethylallyl diphosphate + 2 Oxidized ferredoxin + H2O <=> 1-Hydroxy-2-methyl-2-butenyl 4-diphosphate + 2 Reduced ferredoxin + 2 H+ (R08210, EC 1.17.7.4). Catalysed by 4-hydroxy-3-methylbut-2-en-1-yl diphosphate reductase: ispH.
- trans,trans-Farnesyl diphosphate => di-trans,poly-cis-Undecaprenyl diphosphate. trans,trans-Farnesyl diphosphate + 8 Isopentenyl diphosphate <=> di-trans,poly-cis-Undecaprenyl diphosphate + 8 Diphosphate (R06447, EC 2.5.1.31). Catalysed by undecaprenyl diphosphate synthase: uppS (E2E27_13740).
- trans,trans-Farnesyl diphosphate => all-trans-Octaprenyl diphosphate. trans,trans-Farnesyl diphosphate + 5 Isopentenyl diphosphate <=> all-trans-Octaprenyl diphosphate + 5 Diphosphate (R09248, EC 2.5.1.90). Catalysed by octaprenyl-diphosphate synthase: E2E27_13895.
- Geranylgeranyl diphosphate => Phytyl diphosphate. Geranylgeranyl diphosphate + 3 H+ + 3 NADPH <=> Phytyl diphosphate + 3 NADP+ (R02063, EC 1.3.1.83). Catalysed by geranylgeranyl diphosphate/geranylgeranyl-bacteriochlorophyllide a reductase: E2E27_07290.
